Primary bile acid biosynthesis in Lactobacillus gallinarum
Subsystem of Lactobacillus gallinarum strain An119 (Tjmoutinho/Lactobacillus), a genome-scale metabolic model of Lactobacillus gallinarum. It holds 4 reactions and 1 gene.
The model file names no subsystems; reactions are grouped by the subsystem or pathway that their identifiers have in BiGG, VMH, KEGG or MetaCyc, so a group may be only a fragment of its pathway.

- H2O + Taurochenodeoxycholate <-> Taurine + Chenodiol in the cytosol. chenodeoxycholoyltaurine amidohydrolase (EC 3.5.1.24, 3.5.1.74), encoded by 52242_._6_._peg_._1804.
- H2O + Taurocholate <-> Taurine + Cholate in the cytosol. Taurocholate amidohydrolase (EC 3.5.1.24), encoded by 52242_._6_._peg_._1804.
- H2O + Glycocholate <-> Glycine + Cholate in the cytosol. Glycocholate amidohydrolase (EC 3.5.1.24), encoded by 52242_._6_._peg_._1804.
- H2O + Glycochenodeoxycholate <-> Glycine + Chenodiol in the cytosol. Glycochenodeoxycholate amidohydrolase (EC 3.5.1.24), encoded by 52242_._6_._peg_._1804.